One subsystem of reduced_model_S15 (LewisLabUCSD/iCHO3K), a genome-scale metabolic model of an organism or community that the file does not name: 3 reactions and 2 genes.

- adenine + 5-phospho-alpha-d-ribose 1-diphosphate → amp c10h12n5o7p + diphosphate in the cytosol. adenine phosphoribosyltransferase (EC 2.4.2.7, 2.4.2.8), encoded by Aprt.
- 5-phospho-alpha-d-ribose 1-diphosphate + guanine → diphosphate + gmp c10h12n5o8p in the cytosol. guanine phosphoribosyltransferase (EC 2.4.2.22, 2.4.2.7, 2.4.2.8), encoded by Hprt1.
- 5-phospho-alpha-d-ribose 1-diphosphate + hypoxanthine → diphosphate + imp c10h11n4o8p in the cytosol. hypoxanthine phosphoribosyltransferase (Hypoxanthine) (EC 2.4.2.8), encoded by Hprt1.

Genes: Aprt, Hprt1

Subsystem: NUCLEOTIDE SALVAGE PATHWAY